# Streptomycin biosynthesis - Vibrio sp. J383
KEGG pathway viz00521
Organism: Vibrio sp. J383 (Prokaryotes > Bacteria > other Gammaproteobacteria > Vibrio)
The steps and any description are KEGG's general ones. This genome's genes are matched to them by orthology.
Only part of this genome's gene assignments is listed here.
Class: Metabolism > Biosynthesis of other secondary metabolites

Streptomycin is an aminocyclitol-aminoglycoside antibiotic produced by Streptomyces griseus. Streptomycin consists of aminocyclitol (streptidine), 6-deoxyhexose (streptose), and N-methyl-L-glucosamine moieties, which are formed by independent biosynthetic pathways. All of the moieties are derived from D-glucose. The streptidine moiety is synthesized via myo-inositol, which is then oxidized at C-1 and transaminated to give scyllo-inosamine. After phosphorylation, the compound is transamidinated by arginine. The same procedure is repeated at the C-3 position. The streptose moiety is made from D-glucose via a dTDP-glucose pathway. The exact biosynthetic route for the N-methyl-L-glucosamine moiety is unknown, though the biosynthetic gene cluster have been proposed.

## Reactions
D-Glucose 1-phosphate <=> D-Glucose 6-phosphate (R08639, EC 5.4.2.2). Catalysed by phosphoglucomutase: pgm (M4S28_13115).
1D-myo-Inositol 3-phosphate => myo-Inositol. 1D-myo-Inositol 3-phosphate + H2O <=> myo-Inositol + Orthophosphate (R01187, EC 3.1.3.25). Catalysed by myo-inositol-1(or 4)-monophosphatase: suhB (M4S28_04185).
